A KEGG organism pathway
Organism: Paenibacillus sp. RUD330 (Prokaryotes > Bacteria > Bacilli > Paenibacillus)
Projected from a reference pathway through KEGG orthologs, so not all of it need apply to this organism.
Only part of this genome's gene assignments is listed here.

Reactions:
- Sulfate => Adenylyl sulfate. ATP + Sulfate <=> Diphosphate + Adenylyl sulfate (R00529, EC 2.7.7.4). Catalysed by sulfate adenylyltransferase: sat (CIC07_20420).
- 3'-Phosphoadenylyl sulfate => Sulfite. Thioredoxin + 3'-Phosphoadenylyl sulfate <=> Thioredoxin disulfide + Sulfite + Adenosine 3',5'-bisphosphate (R02021, EC 1.8.4.8). Catalysed by phosphoadenosine phosphosulfate reductase: CIC07_20415.
- Hydrogen sulfide => L-Cysteine. O-Acetyl-L-serine + Hydrogen sulfide <=> L-Cysteine + Acetate (R00897, EC 2.5.1.47). Catalysed by cysteine synthase: cysK (CIC07_17385), cysK (CIC07_23495).

The pathway described above: Sulfur cycle - Paenibacillus sp. RUD330
KEGG pathway prud01320
Class: Pathway map

Modules complete in this genome:
- Cysteine biosynthesis, serine => cysteine (M00021)
